One subsystem of KBase model GCF_000009905.1, a genome-scale metabolic model of Symbiobacterium thermophilum IAM 14863: 3 reactions and 4 genes.
The model file names no subsystems; reactions are grouped by the subsystem or pathway that their identifiers have in BiGG, VMH, KEGG or MetaCyc, so a group may be only a fragment of its pathway.

1. glycerol:NAD+ 2-oxidoreductase, EC 1.1.1.6
   NAD + Glycerol ⇌ NADH + H+ + Glycerone  (cytosol)
   Genes: STH_RS06460

2. ATP:glycerol 3-phosphotransferase, EC 2.7.1.30
   ATP + Glycerol ⇌ ADP + H+ + Glycerol-3-phosphate  (cytosol)
   Genes: STH_RS06095

3. Glycerol:NAD+ oxidoreductase, EC 1.1.1.-, 1.1.1.1, 1.1.1.21
   NAD + Glycerol ⇌ NADH + H+ + D-Glyceraldehyde  (cytosol)
   Genes: STH_RS11170 and STH_RS10290

Genes: STH_RS06460, STH_RS06095, STH_RS11170, STH_RS10290

Subsystem: Glycerolipid metabolism